Galactose metabolism - Stutzerimonas stutzeri A1501
KEGG pathway psa00052
Organism: Stutzerimonas stutzeri A1501 (Prokaryotes > Bacteria > other Gammaproteobacteria > Stutzerimonas)
Derived from the reference map by orthology, which does not show that the pathway is active here.
Class: Metabolism > Carbohydrate metabolism

UDP-Galf biosynthesis, UDP-Glc => UDP-Galf (module M01004, complete in this genome)
(1) UDP-glucose <=> UDP-alpha-D-galactose (R00291, EC 5.1.3.2). Catalysed by UDP-glucose 4-epimerase: PST_0816, galE (PST_2892).
(2) UDP-alpha-D-galactose <=> UDP-alpha-D-galactofuranose (R00505, EC 5.4.99.9). Catalysed by UDP-galactopyranose mutase: glf (PST_2890).

Further reactions
  D-Tagatose 6-phosphate <=> D-Tagatose 1,6-bisphosphate. D-Tagatose 6-phosphate + ATP <=> D-Tagatose 1,6-bisphosphate + ADP (R03236, EC 2.7.1.11). Catalysed by 6-phosphofructokinase 2: PST_2404.
  D-Tagatose 6-phosphate <=> D-Tagatose 1,6-bisphosphate. CTP + D-Tagatose 6-phosphate <=> CDP + D-Tagatose 1,6-bisphosphate (R03237, EC 2.7.1.11). Catalysed by 6-phosphofructokinase 2: PST_2404.
  D-Tagatose 6-phosphate <=> D-Tagatose 1,6-bisphosphate. UTP + D-Tagatose 6-phosphate <=> UDP + D-Tagatose 1,6-bisphosphate (R03238, EC 2.7.1.11). Catalysed by 6-phosphofructokinase 2: PST_2404.
  D-Tagatose 6-phosphate <=> D-Tagatose 1,6-bisphosphate. ITP + D-Tagatose 6-phosphate <=> IDP + D-Tagatose 1,6-bisphosphate (R03239, EC 2.7.1.11). Catalysed by 6-phosphofructokinase 2: PST_2404.
  alpha-D-Glucose <=> alpha-D-Glucose 6-phosphate. ATP + alpha-D-Glucose <=> ADP + alpha-D-Glucose 6-phosphate (R01786, EC 2.7.1.2). Catalysed by glucokinase: glk-1 (PST_2443), glk-2 (PST_3499).
  Sucrose => D-Glucose + D-Fructose. Sucrose + H2O <=> D-Fructose + D-Glucose (R00801, EC 3.2.1.20). Catalysed by alpha-glucosidase: PST_0490, PST_3479.
  D-Glucose 1-phosphate <=> UDP-glucose. UTP + D-Glucose 1-phosphate <=> Diphosphate + UDP-glucose (R00289, EC 2.7.7.9). Catalysed by UTP--glucose-1-phosphate uridylyltransferase: galU (PST_2111).
  D-Glucose 1-phosphate <=> alpha-D-Glucose 6-phosphate (R00959, EC 5.4.2.2). Catalysed by phosphoglucomutase: pgm (PST_4152); phosphomannomutase / phosphoglucomutase: PST_0470.

Modules complete in this genome
  UDP-Galf biosynthesis, UDP-Glc => UDP-Galf (M01004)
